A KEGG organism pathway
Organism: Plectropomus leopardus (leopard coralgrouper) (Eukaryotes > Animals > Fishes > other Teleostei) (part 6 of 12)
Derived from the reference map by orthology, which does not show that the pathway is active here.

Reaction sequence 94:
1. Octanoyl-[acp] <=> [Lipoyl-carrier protein E2]-N6-octanoyl-L-lysine. Octanoyl-[acp] + Lipoyl-carrier protein E2 <=> [Lipoyl-carrier protein E2]-N6-octanoyl-L-lysine + Acyl-carrier protein (R12427, EC 2.3.1.181). Catalysed by lipoyltransferase 1: lipt1.
2. [Lipoyl-carrier protein E2]-N6-octanoyl-L-lysine <=> Enzyme N6-(dihydrolipoyl)lysine. [Lipoyl-carrier protein E2]-N6-octanoyl-L-lysine + [Fe-S] cluster scaffold protein carrying a [4Fe-4S]2+ cluster + 2 S-Adenosyl-L-methionine + 2 Reduced [2Fe-2S] ferredoxin + 8 H+ <=> Enzyme N6-(dihydrolipoyl)lysine + [Fe-S] cluster scaffold protein + 2 Hydrogen sulfide + 4 Fe2+ + 2 L-Methionine + 2 5'-Deoxyadenosine + 2 Oxidized [2Fe-2S] ferredoxin (R12423, EC 2.8.1.8). Catalysed by lipoyl synthase: lias.
3. From the substrate of step 1: Octanoyl-[acp] <=> [Glycine cleavage system H]-N6-octanoyl-L-lysine. Reaction R12428 (lipt2), as in step 1 of reaction sequence 66.
4. [Glycine cleavage system H]-N6-octanoyl-L-lysine <=> Dihydrolipoylprotein. Reaction R12424 (lias), as in step 2 of reaction sequence 66.

Reaction sequence 95 (genes listed for only part of it):
1. Betaine <=> N,N-Dimethylglycine. Reaction R13016. No gene is listed for this step.
2. N,N-Dimethylglycine <=> Sarcosine. Reaction R01565 (dmgdh), as in step 2 of reaction sequence 67.
3. Sarcosine <=> Glycine. Sarcosine + H2O + Oxygen <=> Glycine + Formaldehyde + Hydrogen peroxide (R00610, EC 1.5.3.1). Catalysed by sarcosine oxidase / L-pipecolate oxidase: 121942766, pipox (121943021).
4. Glycine <=> L-Serine. Reaction R00945 (121940572, 121947535, shmt1, shmt2), as in step 1 of reaction sequence 26.
5. L-Serine <=> Pyruvate. L-Serine <=> Pyruvate + Ammonia (R00220, EC 4.3.1.17, 4.3.1.19). Catalysed by threonine dehydratase: 121954698; L-serine/L-threonine ammonia-lyase: 121944115, sdsl (121954146).

Reaction sequence 96 (genes listed for only part of it):
1. Pregnenolone <=> 17alpha-Hydroxypregnenolone. Reaction R03783. No gene is listed for this step.
2. 17alpha-Hydroxypregnenolone <=> 17alpha-Hydroxyprogesterone. 17alpha-Hydroxypregnenolone + NAD+ <=> 17alpha-Hydroxyprogesterone + NADH + H+ (R03327, EC 1.1.1.145, 5.3.3.1). Catalysed by 3beta-hydroxy-Delta5-steroid dehydrogenase / steroid Delta-isomerase: hsd3b1, 121963657.
3. 17alpha-Hydroxyprogesterone <=> 5alpha-Pregnan-17alpha-ol-3,20-dione. 5alpha-Pregnan-17alpha-ol-3,20-dione + NADP+ <=> 17alpha-Hydroxyprogesterone + NADPH + H+ (R13215, EC 1.3.1.22). Catalysed by 3-oxo-5-alpha-steroid 4-dehydrogenase 1: srd5a1.
4. 5alpha-Pregnan-17alpha-ol-3,20-dione <=> 5alpha-Pregnane-3alpha,17alpha-diol-20-one. Reaction R13216 or R13217. No gene is listed for this step.
5. 5alpha-Pregnane-3alpha,17alpha-diol-20-one <=> Androsterone. Reaction R13218. No gene is listed for this step.
6. Androsterone <=> Androstan-3alpha,17beta-diol. Androsterone + NADPH + H+ <=> Androstan-3alpha,17beta-diol + NADP+ (R13219, EC 1.1.1.64). Catalysed by testosterone 17beta-dehydrogenase (NADP+): hsd17b3.
7. Androstan-3alpha,17beta-diol <=> Dihydrotestosterone. Androstan-3alpha,17beta-diol + NAD+ <=> Dihydrotestosterone + NADH + H+ (R04330, EC 1.1.1.-). Catalysed by 11-cis-retinol dehydrogenase / 3alpha-hydroxysteroid dehydrogenase: rdh5 (121954371).

Reaction sequence 97 (genes listed for only part of it):
1. L-Histidine <=> Urocanate. L-Histidine <=> Urocanate + Ammonia (R01168, EC 4.3.1.3). Catalysed by histidine ammonia-lyase: hal (121949899).
2. Urocanate <=> 4-Imidazolone-5-propanoate. 4-Imidazolone-5-propanoate <=> Urocanate + H2O (R02914, EC 4.2.1.49). Catalysed by urocanate hydratase: uroc1 (121949097).
3. 4-Imidazolone-5-propanoate <=> N-Formimino-L-glutamate. 4-Imidazolone-5-propanoate + H2O <=> N-Formimino-L-glutamate (R02288, EC 3.5.2.7). Catalysed by imidazolonepropionase: amdhd1 (121937893).
4. N-Formimino-L-glutamate <=> N-Formyl-L-glutamate. Reaction R02286. No gene is listed for this step.
5. N-Formyl-L-glutamate <=> L-Glutamate. Reaction R00525. No gene is listed for this step.

Reaction sequence 98 (genes listed for only part of it):
1. Progesterone <=> 11-Deoxycorticosterone. Progesterone + [Reduced NADPH---hemoprotein reductase] + Oxygen <=> 11-Deoxycorticosterone + [Oxidized NADPH---hemoprotein reductase] + H2O (R02213, EC 1.14.14.16). Catalysed by steroid 21-monooxygenase: cyp21a2.
2. 11-Deoxycorticosterone <=> Corticosterone. 11-Deoxycorticosterone + 2 Reduced ferredoxin + Oxygen + 2 H+ <=> Corticosterone + 2 Oxidized ferredoxin + H2O (R03851, EC 1.14.15.4). Catalysed by steroid 11beta-monooxygenase: cyp11c1.
3. Corticosterone <=> 18-Hydroxycorticosterone. Reaction R03262. No gene is listed for this step.
4. 18-Hydroxycorticosterone <=> Aldosterone. Reaction R03263. No gene is listed for this step.

Reaction sequence 99 (genes listed for only part of it):
1. Putrescine <=> N-Acetylputrescine. Reaction R01156. No gene is listed for this step.
2. N-Acetylputrescine <=> N4-Acetylaminobutanal. N-Acetylputrescine + H2O + Oxygen <=> N4-Acetylaminobutanal + Ammonia + Hydrogen peroxide (R04025, EC 1.4.3.4). Catalysed by monoamine oxidase: si:ch211-127i16.2 (121959596).
3. N4-Acetylaminobutanal <=> 4-Acetamidobutanoate. N4-Acetylaminobutanal + NAD+ + H2O <=> 4-Acetamidobutanoate + NADH + H+ (R05050, EC 1.2.1.3). Catalysed by aldehyde dehydrogenase (NAD+): aldh3a2a (121943307), 121943398, 121945102, aldh3a2b (121952880); aldehyde dehydrogenase family 9 member A1: 121941337, aldh9a1b (121951599); aldehyde dehydrogenase family 7 member A1: aldh7a1.
4. 4-Acetamidobutanoate <=> 4-Aminobutanoate. Reaction R01987. No gene is listed for this step.

Reaction sequence 100 (genes listed for only part of it):
1. Cholic acid <=> Choloyl-CoA. Reaction R02794. No gene is listed for this step.
2. Choloyl-CoA <=> Taurocholate. Choloyl-CoA + Taurine <=> CoA + Taurocholate (R03720, EC 2.3.1.65). Catalysed by bile acid-CoA:amino acid N-acyltransferase: 121953471, 121953523.
3. From the product of step 1: Choloyl-CoA <=> Glycocholate. Choloyl-CoA + Glycine <=> CoA + Glycocholate (R03718, EC 2.3.1.65). Catalysed by bile acid-CoA:amino acid N-acyltransferase: 121953471, 121953523.

Reaction sequence 101 (genes listed for only part of it):
1. Phosphatidate <=> CDP-diacylglycerol. CTP + Phosphatidate <=> Diphosphate + CDP-diacylglycerol (R01799, EC 2.7.7.41). Catalysed by phosphatidate cytidylyltransferase: cds2 (121944026), cds1 (121944656), 121944716.
2. CDP-diacylglycerol <=> Phosphatidylserine. Reaction R01800. No gene is listed for this step.
3. Phosphatidylserine <=> Phosphatidylethanolamine. Phosphatidylserine <=> Phosphatidylethanolamine + CO2 (R02055, EC 4.1.1.65). Catalysed by phosphatidylserine decarboxylase: pisd (121960169).

Reaction sequence 102 (genes listed for only part of it):
1. myo-Inositol <=> D-Glucuronate. myo-Inositol + Oxygen <=> D-Glucuronate + H2O (R01184, EC 1.13.99.1). Catalysed by inositol oxygenase: miox (121950064).
2. D-Glucuronate <=> D-Glucuronate 1-phosphate. ATP + D-Glucuronate <=> ADP + D-Glucuronate 1-phosphate (R01476, EC 2.7.1.43). Catalysed by glucuronokinase: gkup (121943491).
3. D-Glucuronate 1-phosphate <=> UDP-glucuronate. Reaction R01381. No gene is listed for this step.

Further reactions:
- Obtusifoliol <=> 4alpha-Methyl-5alpha-ergosta-8,14,24(28)-trien-3beta-ol. Obtusifoliol + 3 [Reduced NADPH---hemoprotein reductase] + 3 Oxygen <=> 4alpha-Methyl-5alpha-ergosta-8,14,24(28)-trien-3beta-ol + Formate + 3 [Oxidized NADPH---hemoprotein reductase] + 4 H2O (R05731, EC 1.14.14.154). Catalysed by sterol 14alpha-demethylase: cyp51a1.
- 4alpha-Methyl-5alpha-ergosta-8,14,24(28)-trien-3beta-ol <=> 4alpha-Methylfecosterol. 4alpha-Methyl-5alpha-ergosta-8,14,24(28)-trien-3beta-ol + NADPH + H+ <=> 4alpha-Methylfecosterol + NADP+ (R07483, EC 1.3.1.70). Catalysed by Delta14-sterol reductase: tm7sf2.
- 4alpha-Methylfecosterol <=> 24-Methylenelophenol (R07484, EC 5.3.3.5). Catalysed by cholestenol Delta-isomerase: ebp.
- 5-Dehydroavenasterol <=> Isofucosterol (R07487, EC 1.3.1.21). Catalysed by 7-dehydrocholesterol reductase: dhcr7.
- Isofucosterol <=> beta-Sitosterol. Isofucosterol + NADPH + H+ <=> beta-Sitosterol + NADP+ (R07488, EC 1.3.1.-). Catalysed by Delta24-sterol reductase: dhcr24.
- 5-Dehydroepisterol <=> 24-Methylenecholesterol (R07492, EC 1.3.1.21). Catalysed by 7-dehydrocholesterol reductase: dhcr7.
- 24-Methylenecholesterol <=> Campesterol. 24-Methylenecholesterol + NADPH + H+ <=> Campesterol + NADP+ (R07493, EC 1.3.1.-). Catalysed by Delta24-sterol reductase: dhcr24.
- (3S)-Citramalyl-CoA <=> Acetyl-CoA + Pyruvate (R00237, EC 4.1.3.25). Catalysed by (S)-citramalyl-CoA lyase: clybl (121949163).
- OPC8-CoA <=> trans-2-Enoyl-OPC8-CoA. OPC8-CoA + FAD <=> trans-2-Enoyl-OPC8-CoA + FADH2 (R07888, EC 1.3.3.6). Catalysed by acyl-CoA oxidase: acox1, acox3.
- 3-Oxo-OPC8-CoA <=> OPC6-CoA. OPC6-CoA + Acetyl-CoA <=> CoA + 3-Oxo-OPC8-CoA (R07891, EC 2.3.1.16). Catalysed by acetyl-CoA acyltransferase 1: acaa1.
- OPC6-CoA <=> trans-2-Enoyl-OPC6-CoA. OPC6-CoA + FAD <=> trans-2-Enoyl-OPC6-CoA + FADH2 (R07892, EC 1.3.3.6). Catalysed by acyl-CoA oxidase: acox1, acox3.
- 3-Oxo-OPC6-CoA <=> OPC4-CoA. OPC4-CoA + Acetyl-CoA <=> CoA + 3-Oxo-OPC6-CoA (R07895, EC 2.3.1.16). Catalysed by acetyl-CoA acyltransferase 1: acaa1.
- OPC4-CoA <=> trans-2-Enoyl-OPC4-CoA. OPC4-CoA + FAD <=> trans-2-Enoyl-OPC4-CoA + FADH2 (R07896, EC 1.3.3.6). Catalysed by acyl-CoA oxidase: acox1, acox3.
- 3-Oxo-OPC4-CoA <=> (+)-7-Isojasmonic acid CoA. (+)-7-Isojasmonic acid CoA + Acetyl-CoA <=> CoA + 3-Oxo-OPC4-CoA (R07899, EC 2.3.1.16). Catalysed by acetyl-CoA acyltransferase 1: acaa1.
- Pyruvate <=> Oxaloacetate. ATP + Pyruvate + HCO3- <=> ADP + Orthophosphate + Oxaloacetate (R00344, EC 6.4.1.1). Catalysed by pyruvate carboxylase: pcxb (121962009).
- Citrate <=> Acetyl-CoA. ATP + Citrate + CoA <=> ADP + Orthophosphate + Acetyl-CoA + Oxaloacetate (R00352, EC 2.3.3.8). Catalysed by ATP citrate (pro-S)-lyase: aclya (121956466), aclyb (121958597).
- (2S)-Ethylmalonyl-CoA <=> (2R)-Ethylmalonyl-CoA (R09979, EC 5.1.99.1). Catalysed by methylmalonyl-CoA/ethylmalonyl-CoA epimerase: mcee.
- 2-Oxoglutarate <=> L-Glutamate. L-Glutamate + NADP+ + H2O <=> 2-Oxoglutarate + Ammonia + NADPH + H+ (R00248, EC 1.4.1.3). Catalysed by glutamate dehydrogenase (NAD(P)+): glud1b (121958869).
- D-Erythrose 4-phosphate + Glycerone phosphate <=> Sedoheptulose 1,7-bisphosphate. Sedoheptulose 1,7-bisphosphate <=> Glycerone phosphate + D-Erythrose 4-phosphate (R01829, EC 4.1.2.13). Catalysed by fructose-bisphosphate aldolase, class I: aldoca, aldob, aldocb, 121956416, aldoab.
- 3-Methyl-2-oxobutanoic acid <=> L-Valine. L-Valine + 2-Oxoglutarate <=> 3-Methyl-2-oxobutanoic acid + L-Glutamate (R01214, EC 2.6.1.42). Catalysed by branched-chain amino acid aminotransferase: bcat2, bcat1.
- (S)-3-Methyl-2-oxopentanoic acid <=> L-Isoleucine. L-Isoleucine + 2-Oxoglutarate <=> (S)-3-Methyl-2-oxopentanoic acid + L-Glutamate (R02199, EC 2.6.1.42). Catalysed by branched-chain amino acid aminotransferase: bcat2, bcat1.
- D-Glycerate <=> 2-Phospho-D-glycerate. D-Glycerate + ATP <=> 2-Phospho-D-glycerate + ADP (R08572, EC 2.7.1.165). Catalysed by glycerate 2-kinase: glyctk (121958055).
- Malonyl-[acp] methyl ester <=> 3-Ketoglutaryl-[acp] methyl ester. Malonyl-[acp] methyl ester + Malonyl-[acyl-carrier protein] <=> 3-Ketoglutaryl-[acp] methyl ester + CO2 + Acyl-carrier protein (R10115, EC 2.3.1.179). Catalysed by 3-oxoacyl-[acyl-carrier-protein] synthase II: oxsm.
- Glutaryl-[acp] methyl ester <=> 3-Ketopimeloyl-[acp] methyl ester. Glutaryl-[acp] methyl ester + Malonyl-[acyl-carrier protein] <=> 3-Ketopimeloyl-[acp] methyl ester + CO2 + Acyl-carrier protein (R10119, EC 2.3.1.179). Catalysed by 3-oxoacyl-[acyl-carrier-protein] synthase II: oxsm.
- alpha-D-Sedoheptulopyranose 7-phosphate <=> 2-epi-5-epi-Valiolone. alpha-D-Sedoheptulopyranose 7-phosphate <=> 2-epi-5-epi-Valiolone + Orthophosphate (R10937, EC 4.2.3.152). Catalysed by 2-epi-5-epi-valiolone synthase: eevs (121949252).
- Dodecanoyl-[acyl-carrier protein] <=> Dodecanoic acid. Dodecanoyl-[acyl-carrier protein] + H2O <=> Acyl-carrier protein + Dodecanoic acid (R04014, EC 3.1.2.21). Catalysed by medium-chain acyl-[acyl-carrier-protein] hydrolase: olah (121958300).
- Uridine <=> alpha-D-Ribose 1-phosphate. Uridine + Orthophosphate <=> Uracil + alpha-D-Ribose 1-phosphate (R01876, EC 2.4.2.3). Catalysed by uridine phosphorylase: 121945841, upp2 (121949110).
- Riboflavin <=> FMN. ATP + Riboflavin <=> ADP + FMN (R00549, EC 2.7.1.26). Catalysed by riboflavin kinase: rfk (121944581).
- FMN <=> FAD. ATP + FMN <=> Diphosphate + FAD (R00161, EC 2.7.7.2). Catalysed by FAD synthetase: flad1 (121945481).
- 5-Methoxy-2-methyl-3-(all-trans-polyprenyl)benzene-1,4-diol <=> 3-Demethylubiquinol. 5-Methoxy-2-methyl-3-(all-trans-polyprenyl)benzene-1,4-diol + Reduced acceptor + Oxygen <=> 3-Demethylubiquinol + Acceptor + H2O (R12067, EC 1.14.99.60). Catalysed by 3-demethoxyubiquinol 3-hydroxylase: coq7.
- L-Cystathionine <=> L-Homocysteine. L-Cystathionine + H2O <=> L-Homocysteine + Ammonia + Pyruvate (R01286, EC 4.4.1.13). Catalysed by kynurenine---oxoglutarate transaminase / cysteine-S-conjugate beta-lyase / glutamine---phenylpyruvate transaminase: 121937997, 121941048, kyat1 (121959701), 121959912.
- L-Homocysteine <=> L-Methionine. 5-Methyltetrahydrofolate + L-Homocysteine <=> Tetrahydrofolate + L-Methionine (R00946, EC 2.1.1.13). Catalysed by 5-methyltetrahydrofolate--homocysteine methyltransferase: mtr (121959124).
- Cob(II)yrinate a,c diamide <=> Adenosyl cobyrinate a,c diamide. 2 ATP + 2 Cob(II)yrinate a,c diamide + [Reduced NADPH---hemoprotein reductase] <=> 2 Triphosphate + 2 Adenosyl cobyrinate a,c diamide + [Oxidized NADPH---hemoprotein reductase] (R12184, EC 2.5.1.17). Catalysed by cob(I)alamin adenosyltransferase: mmab (121944329).
- 5-Carboxy-2-pentenoyl-CoA <=> (3S)-3-Hydroxyadipyl-CoA. 5-Carboxy-2-pentenoyl-CoA + H2O <=> (3S)-3-Hydroxyadipyl-CoA (R06942, EC 4.2.1.17). Catalysed by enoyl-CoA hydratase: echs1; enoyl-CoA hydratase / 3-hydroxyacyl-CoA dehydrogenase / 3,2-trans-enoyl-CoA isomerase: ehhadh; enoyl-CoA hydratase / long-chain 3-hydroxyacyl-CoA dehydrogenase: hadhab, hadhaa.
- (3S)-3-Hydroxyadipyl-CoA <=> 3-Oxoadipyl-CoA. (3S)-3-Hydroxyadipyl-CoA + NAD+ <=> 3-Oxoadipyl-CoA + NADH + H+ (R06941, EC 1.1.1.35). Catalysed by enoyl-CoA hydratase / 3-hydroxyacyl-CoA dehydrogenase / 3,2-trans-enoyl-CoA isomerase: ehhadh.
- Coproporphyrinogen III <=> Coproporphyrin III. Coproporphyrinogen III + 3 Oxygen <=> Coproporphyrin III + 3 Hydrogen peroxide (R04178, EC 1.3.3.15). Catalysed by protoporphyrinogen/coproporphyrinogen III oxidase: ppox.
- Quinolinate <=> Nicotinate D-ribonucleotide. Nicotinate D-ribonucleotide + Diphosphate + CO2 <=> Quinolinate + 5-Phospho-alpha-D-ribose 1-diphosphate (R03348, EC 2.4.2.19). Catalysed by nicotinate-nucleotide pyrophosphorylase (carboxylating): 121942352.
- D-Fructose 6-phosphate <=> D-Mannose 6-phosphate. D-Mannose 6-phosphate <=> D-Fructose 6-phosphate (R00772, EC 5.3.1.8). Catalysed by mannose-6-phosphate isomerase: mpi (121950217), 121959030.
- L-Galactose <=> L-Galactono-1,4-lactone. L-Galactose + NAD+ <=> L-Galactono-1,4-lactone + NADH + H+ (R07675, EC 1.1.1.122). Catalysed by D-threo-aldose 1-dehydrogenase: hsd17b14 (121956471).
- Oxaloacetate <=> L-Aspartate. L-Aspartate + 2-Oxoglutarate <=> Oxaloacetate + L-Glutamate (R00355, EC 2.6.1.1). Catalysed by aspartate aminotransferase, cytoplasmic: got1l1, got1, 121966597; aspartate aminotransferase, mitochondrial: 121956984.
- Pyruvate <=> L-Alanine. L-Alanine + 2-Oxoglutarate <=> Pyruvate + L-Glutamate (R00258, EC 2.6.1.2). Catalysed by alanine transaminase: 121941157, 121951016, gpt (121951325), si:ch211-217a12.1 (121960414), 121966123.
- Glycine <=> 5-Aminolevulinate. Succinyl-CoA + Glycine <=> 5-Aminolevulinate + CoA + CO2 (R00830, EC 2.3.1.37). Catalysed by 5-aminolevulinate synthase: 121946839, alas2 (121947540), alas1 (121957502).
- L-Glutamate <=> N-Acetyl-L-glutamate. Acetyl-CoA + L-Glutamate <=> CoA + N-Acetyl-L-glutamate (R00259, EC 2.3.1.1). Catalysed by N-acetylglutamate synthase: nags (121956881).
- 7,8-Dihydroneopterin 3'-triphosphate <=> 6-Carboxy-5,6,7,8-tetrahydropterin. 7,8-Dihydroneopterin 3'-triphosphate + H2O <=> 6-Carboxy-5,6,7,8-tetrahydropterin + Acetaldehyde + Triphosphate (R09959, EC 4.1.2.50). Catalysed by 6-pyruvoyltetrahydropterin/6-carboxytetrahydropterin synthase: 121939447, pts.
- Acetate <=> Acetyl-CoA. ATP + Acetate + CoA <=> AMP + Diphosphate + Acetyl-CoA (R00235, EC 6.2.1.1). Catalysed by acetyl-CoA synthetase: acss2 (121946625), acss2l (121951569), acss1 (121955150).
- L-Gulonate <=> L-Gulono-1,4-lactone. L-Gulono-1,4-lactone + H2O <=> L-Gulonate (R02933, EC 3.1.1.17). Catalysed by gluconolactonase: rgn (121962960).
- 2-Oxo-3-hydroxy-4-phosphobutanoate <=> O-Phospho-4-hydroxy-L-threonine. O-Phospho-4-hydroxy-L-threonine + 2-Oxoglutarate <=> 2-Oxo-3-hydroxy-4-phosphobutanoate + L-Glutamate (R05085, EC 2.6.1.52). Catalysed by phosphoserine aminotransferase: psat1.
- Thiamin monophosphate <=> Thiamine. Thiamin monophosphate + H2O <=> Thiamine + Orthophosphate (R02135, EC 3.1.3.1, 3.1.3.2). Catalysed by alkaline phosphatase: alpi.1, alpi.2, alp3, alpl; low molecular weight phosphotyrosine protein phosphatase: acp1 (121955442).
- Thiamine <=> Thiamin diphosphate. ATP + Thiamine <=> AMP + Thiamin diphosphate (R00619, EC 2.7.6.2). Catalysed by thiamine pyrophosphokinase: tpk1 (121960529).
- L-Tryptophan <=> Tryptamine. L-Tryptophan <=> Tryptamine + CO2 (R00685, EC 4.1.1.105, 4.1.1.28). Catalysed by aromatic-L-amino-acid/L-tryptophan decarboxylase: ddc.
- 2-trans,6-trans-Farnesal <=> Farnesoic acid. 2-trans,6-trans-Farnesal + NAD+ + H2O <=> Farnesoic acid + NADH + H+ (R08146, EC 1.2.1.3). Catalysed by aldehyde dehydrogenase (NAD+): aldh3a2a, 121943398, 121945102, aldh3a2b.
- L-Threonine <=> 2-Oxobutanoate. L-Threonine <=> 2-Oxobutanoate + Ammonia (R00996, EC 4.3.1.19). Catalysed by threonine dehydratase: 121954698; L-serine/L-threonine ammonia-lyase: 121944115, sdsl.
- L-Cystathionine <=> L-Cysteine. L-Cystathionine + H2O <=> L-Cysteine + Ammonia + 2-Oxobutanoate (R01001, EC 4.4.1.1). Catalysed by cystathionine gamma-lyase: cth (121966044).
- L-Tyrosine <=> Tyramine. L-Tyrosine <=> Tyramine + CO2 (R00736, EC 4.1.1.28). Catalysed by aromatic-L-amino-acid/L-tryptophan decarboxylase: ddc.
- Ammonia <=> L-Glutamine. ATP + L-Glutamate + Ammonia <=> ADP + Orthophosphate + L-Glutamine (R00253, EC 6.3.1.2). Catalysed by glutamine synthetase: 121939476, 121939477, glulb (121941175), glula (121951536), 121956836, 121959432.
- (2R)-3-Sulfolactate <=> 3-Sulfopyruvate. (2R)-3-Sulfolactate + NAD+ <=> 3-Sulfopyruvate + NADH + H+ (R07136, EC 1.1.1.37). Catalysed by malate dehydrogenase: mdh1ab; malate dehydrogenase: mdh2.
- N-Acetylornithine <=> L-Ornithine. N-Acetylornithine + H2O <=> Acetate + L-Ornithine (R00669, EC 3.5.1.14). Catalysed by aminoacylase: 121961092.
- L-Aspartate <=> Iminoaspartate. L-Aspartate + NAD+ <=> Iminoaspartate + NADH + H+ (R07410, EC 1.4.1.21). Catalysed by aspartate dehydrogenase: aspdh (121956564).
- L-Aspartate <=> Iminoaspartate. L-Aspartate + NADP+ <=> Iminoaspartate + NADPH + H+ (R07407, EC 1.4.1.21). Catalysed by aspartate dehydrogenase: aspdh.
- L-Aspartate <=> beta-Alanine. L-Aspartate <=> beta-Alanine + CO2 (R00489, EC 4.1.1.11, 4.1.1.15). Catalysed by glutamate decarboxylase: 121948939, gad3, 121951506, gad2; sulfinoalanine decarboxylase / aspartate 1-decarboxylase: csad (121946811).
- Spermine <=> 3-Aminopropanal. Spermine + Oxygen + H2O <=> Spermidine + 3-Aminopropanal + Hydrogen peroxide (R09076, EC 1.5.3.16). Catalysed by spermine oxidase: smox (121942620).
- 3-Aminopropanal <=> beta-Alanine. 3-Aminopropanal + NAD+ + H2O <=> beta-Alanine + NADH + H+ (R00904, EC 1.2.1.3, 1.2.1.5). Catalysed by aldehyde dehydrogenase (NAD+): aldh3a2a, 121943398, 121945102, aldh3a2b; aldehyde dehydrogenase (NAD(P)+): aldh3b4 (121944328), aldh3b1 (121956329); aldehyde dehydrogenase family 9 member A1: 121941337, aldh9a1b; aldehyde dehydrogenase family 7 member A1: aldh7a1.
- dTDP-glucose <=> dTDP-4-oxo-6-deoxy-D-glucose. dTDP-glucose <=> dTDP-4-oxo-6-deoxy-D-glucose + H2O (R06513, EC 4.2.1.46). Catalysed by dTDP-glucose 4,6-dehydratase: tgds (121962970).
- N-Acetyl-alpha-D-galactosamine 1-phosphate <=> UDP-N-acetyl-D-galactosamine. UTP + N-Acetyl-alpha-D-galactosamine 1-phosphate <=> Diphosphate + UDP-N-acetyl-D-galactosamine (R10183, EC 2.7.7.83). Catalysed by UDP-N-acetylglucosamine/UDP-N-acetylgalactosamine diphosphorylase: uap1, uap1l1.
- Glycerone <=> Glycerone phosphate. ATP + Glycerone <=> ADP + Glycerone phosphate (R01011, EC 2.7.1.29). Catalysed by triose/dihydroxyacetone kinase / FAD-AMP lyase (cyclizing): tkfc (121962471).
- (S)-Malate <=> Pyruvate + CO2. (S)-Malate + NADP+ <=> Pyruvate + CO2 + NADPH + H+ (R00216, EC 1.1.1.40). Catalysed by malate dehydrogenase (oxaloacetate-decarboxylating)(NADP+): me1 (121946259), me3 (121949316).
- Sulfate <=> Adenylyl sulfate. ATP + Sulfate <=> Diphosphate + Adenylyl sulfate (R00529, EC 2.7.7.4). Catalysed by 3'-phosphoadenosine 5'-phosphosulfate synthase: papss1 (121941825), 121954971.
- Adenylyl sulfate <=> 3'-Phosphoadenylyl sulfate. ATP + Adenylyl sulfate <=> ADP + 3'-Phosphoadenylyl sulfate (R00509, EC 2.7.1.25). Catalysed by 3'-phosphoadenosine 5'-phosphosulfate synthase: papss1, 121954971.
- 2,5-Dioxopentanoate <=> 2-Oxoglutarate. 2,5-Dioxopentanoate + NADP+ + H2O <=> 2-Oxoglutarate + NADPH + H+ (R00264, EC 1.2.1.3). Catalysed by aldehyde dehydrogenase (NAD+): aldh3a2a, 121943398, 121945102, aldh3a2b.
- Phenylpyruvate <=> L-Phenylalanine. L-Phenylalanine + 2-Oxoglutarate <=> Phenylpyruvate + L-Glutamate (R00694, EC 2.6.1.1, 2.6.1.5). Catalysed by tyrosine aminotransferase: tat; aspartate aminotransferase, cytoplasmic: got1l1, got1, 121966597; aspartate aminotransferase, mitochondrial: 121956984.
- D-Mannose 6-phosphate <=> 3-Deoxy-D-glycero-D-galacto-non-2-ulopyranosonate 9-phosphate. Phosphoenolpyruvate + D-Mannose 6-phosphate + H2O <=> 3-Deoxy-D-glycero-D-galacto-non-2-ulopyranosonate 9-phosphate + Orthophosphate (R11439, EC 2.5.1.132). Catalysed by sialic acid synthase: nansa.
- 3-Deoxy-D-glycero-D-galacto-non-2-ulopyranosonate <=> CMP-3-deoxy-D-glycero-D-galacto-non-2-ulopyranosonate. CTP + 3-Deoxy-D-glycero-D-galacto-non-2-ulopyranosonate <=> Diphosphate + CMP-3-deoxy-D-glycero-D-galacto-non-2-ulopyranosonate (R11441, EC 2.7.7.92). Catalysed by N-acylneuraminate/3-deoxy-D-glycero-D-galacto-nononate cytidylyltransferase: 121962198, 121966280.
- UDP-glucuronate <=> UDP-D-xylose. UDP-glucuronate <=> UDP-D-xylose + CO2 (R01384, EC 4.1.1.35). Catalysed by UDP-glucuronate decarboxylase: uxs1 (121948840).
- N-Acetyl-D-glucosamine <=> N-Acetyl-D-glucosamine 6-phosphate. ATP + N-Acetyl-D-glucosamine <=> ADP + N-Acetyl-D-glucosamine 6-phosphate (R01201, EC 2.7.1.59). Catalysed by N-acetylglucosamine kinase: nagk (121962411).
- L-Ornithine <=> Putrescine. L-Ornithine <=> Putrescine + CO2 (R00670, EC 4.1.1.17). Catalysed by ornithine decarboxylase: 121939552, odc1 (121953921), 121956195, 121956825.
- Lc3Cer <=> Paragloboside. UDP-D-galactose + Lc3Cer <=> UDP + Paragloboside (R05977, EC 2.4.1.275, 2.4.1.-). Catalysed by beta-1,4-galactosyltransferase 1: b4galt1l, 121960985, 121960986; beta-1,4-galactosyltransferase 2: b4galt2; beta-1,4-galactosyltransferase 3: si:dkey-199f5.8, b4galt3; beta-1,4-galactosyltransferase 4: b4galt4 (121953054).
- Hexadecanoic acid <=> Palmitoyl-CoA. ATP + Hexadecanoic acid + CoA <=> AMP + Palmitoyl-CoA + Diphosphate (R01280, EC 6.2.1.3). Catalysed by long-chain-fatty-acid---CoA ligase: acsl1a (121941715), acsl3a (121943564), acsl2 (121944413), 121947904, acsl4a (121948281), acsl3b (121951243), acsl6 (121952740), acsl5 (121958548); long-chain-fatty-acid---CoA ligase: acsbg2 (121941023), 121944967, acsbg1 (121949741).
- Ubiquinone + NADH + H+ => Ubiquinol + NAD+. Ubiquinone + NADH + H+ + 4 H+ <=> Ubiquinol + NAD+ + 4 H+ (R11945, EC 7.1.1.2). Catalysed by NADH-ubiquinone oxidoreductase chain 1: ND1 (4363295); NADH-ubiquinone oxidoreductase chain 2: ND2 (4363283); NADH-ubiquinone oxidoreductase chain 3: ND3 (4363289); NADH-ubiquinone oxidoreductase chain 4: ND4 (4363291); NADH-ubiquinone oxidoreductase chain 4L: ND4L (4363290); NADH-ubiquinone oxidoreductase chain 5: ND5 (4363292); NADH-ubiquinone oxidoreductase chain 6: ND6 (4363293); NADH dehydrogenase (ubiquinone) Fe-S protein 1: 121962740; NADH dehydrogenase (ubiquinone) Fe-S protein 2: ndufs2 (121961971); NADH dehydrogenase (ubiquinone) Fe-S protein 3: ndufs3 (121941993); NADH dehydrogenase (ubiquinone) Fe-S protein 7: ndufs7 (121966034); NADH dehydrogenase (ubiquinone) Fe-S protein 8: ndufs8a (121942190), ndufs8b (121947657), 121947658; NADH dehydrogenase (ubiquinone) flavoprotein 1: 121955411, ndufv1 (121957783); NADH dehydrogenase (ubiquinone) flavoprotein 2: ndufv2 (121951645).
- Ubiquinone + Succinate <=> Ubiquinol + Fumarate (R13223, EC 1.3.5.1). Catalysed by succinate dehydrogenase (ubiquinone) flavoprotein subunit: sdha; succinate dehydrogenase (ubiquinone) iron-sulfur subunit: 121947028, sdhb, 121965683.
- D-Ribose 5-phosphate <=> 5-Phospho-alpha-D-ribose 1-diphosphate. ATP + D-Ribose 5-phosphate <=> AMP + 5-Phospho-alpha-D-ribose 1-diphosphate (R01049, EC 2.7.6.1). Catalysed by ribose-phosphate pyrophosphokinase: prps1b (121948320), 121962744.
- (Glc)3 (GlcNAc)2 (Man)9 (PP-Dol)1 + Protein asparagine <=> Dolichyl diphosphate + (Glc)3 (GlcNAc)2 (Man)9 (Asn)1. Protein asparagine + G00008 <=> Dolichyl diphosphate + G00009 (R05976, EC 2.4.99.18). Catalysed by dolichyl-diphosphooligosaccharide---protein glycosyltransferase: 121945994, stt3a (121952872); dolichyl-diphosphooligosaccharide---protein glycosyltransferase subunit 1 (ribophorin I): rpn1 (121956654); dolichyl-diphosphooligosaccharide---protein glycosyltransferase subunit 2 (ribophorin II): rpn2 (121952585); dolichyl-diphosphooligosaccharide---protein glycosyltransferase subunit DAD1/OST2: dad1 (121951740); dolichyl-diphosphooligosaccharide---protein glycosyltransferase subunit DDOST/WBP1: ddost (121946936).
- ADP + Orthophosphate <=> ATP + H2O. ATP + H2O <=> ADP + Orthophosphate (R00086, EC 3.6.1.15, 3.6.1.5). Catalysed by apyrase: entpd3 (121946172), entpd1 (121958628); nucleoside-triphosphatase: ntpcr (121954760).
- Malonyl-[acyl-carrier protein] + Hexadecanoyl-[acp] <=> 3-Oxostearoyl-[acp]. Hexadecanoyl-[acp] + Malonyl-[acyl-carrier protein] <=> 3-Oxostearoyl-[acp] + Acyl-carrier protein + CO2 (R07762, EC 2.3.1.179, 2.3.1.199). Catalysed by 3-oxoacyl-[acyl-carrier-protein] synthase II: oxsm; elongation of very long chain fatty acids protein 6: elovl6 (121948071), 121954812, 121958933.
- Octanoyl-[acp] <=> Octanoic acid. Octanoyl-[acp] + H2O <=> Acyl-carrier protein + Octanoic acid (R08157, EC 3.1.2.21). Catalysed by medium-chain acyl-[acyl-carrier-protein] hydrolase: olah.
- Decanoyl-[acp] <=> Decanoic acid. Decanoyl-[acp] + H2O <=> Acyl-carrier protein + Decanoic acid (R08158, EC 3.1.2.21). Catalysed by medium-chain acyl-[acyl-carrier-protein] hydrolase: olah.
- Tetradecanoyl-[acp] <=> Tetradecanoic acid. Tetradecanoyl-[acp] + H2O <=> Acyl-carrier protein + Tetradecanoic acid (R08159, EC 3.1.2.14). Catalysed by fatty acid synthase, animal type: fasn.
- Hexadecanoyl-[acp] <=> Hexadecanoic acid. Hexadecanoyl-[acp] + H2O <=> Acyl-carrier protein + Hexadecanoic acid (R01706, EC 2.3.1.85). Catalysed by fatty acid synthase, animal type: fasn.
- Hexadecanoic acid <=> Palmitoyl-CoA. Palmitoyl-CoA + H2O <=> CoA + Hexadecanoic acid (R01274, EC 3.1.2.2, 3.1.2.22). Catalysed by acyl-coenzyme A thioesterase 1/2/4: 121950608, 121951707, acot20 (121955354); palmitoyl-protein thioesterase: ppt1 (121957515), ppt2b (121958097); acyl-coenzyme A thioesterase 7: acot7 (121947039).
- Links Retinyl palmitate and Hexadecanoic acid + Retinol. Retinyl palmitate + H2O <=> Retinol + Hexadecanoic acid (R02368, EC 3.1.1.-). Catalysed by patatin-like phospholipase domain-containing protein 4: pnpla4 (121966850).
- Retinol <=> Retinal. Retinol + NAD+ <=> Retinal + NADH + H+ (R02124, EC 1.1.1.1, 1.1.1.105). Catalysed by S-(hydroxymethyl)glutathione dehydrogenase / alcohol dehydrogenase: 121947984, 121948215, 121953396, 121953486, 121953487, 121953506, 121953632, 121953643, 121953889; all-trans-retinol dehydrogenase (NAD+): 121951102; dehydrogenase/reductase SDR family member 7C: dhrs7ca (121957101), dhrs7cb (121959186).
- Retinal <=> beta-Carotene. beta-Carotene + Oxygen <=> 2 Retinal (R00032, EC 1.13.11.63). Catalysed by beta-carotene 15,15'-dioxygenase: bco1 (121960359), bco1l (121962989).
- Retinal <=> Retinoate. Retinal + NAD+ + H2O <=> Retinoate + NADH + H+ (R02123, EC 1.2.1.36). Catalysed by retinal dehydrogenase: aldh1a3 (121942467), 121944054, aldh1a2 (121947788).
- Retinoate <=> all-trans-4-Hydroxyretinoic acid. Retinoate + [Reduced NADPH---hemoprotein reductase] + Oxygen <=> all-trans-4-Hydroxyretinoic acid + [Oxidized NADPH---hemoprotein reductase] + H2O (R08392, EC 1.14.14.-). Catalysed by cytochrome P450 family 26 subfamily B: cyp26b1 (121961984); cytochrome P450 family 26 subfamily C: cyp26c1 (121954537).
- Links Retinyl ester and 11-cis-Retinol. Retinyl ester + H2O <=> 11-cis-Retinol + Fatty acid (R08388, EC 3.1.1.64). Catalysed by retinoid isomerohydrolase / lutein isomerase: rpe65c (121937702), rpe65a (121951236).
- 11-cis-Retinol <=> 11-cis-Retinyl palmitate. Palmitoylphosphatidylcholine + 11-cis-Retinol <=> 11-cis-Retinyl palmitate + 2-Acyl-sn-glycero-3-phosphocholine (R08389, EC 2.3.1.135). Catalysed by phosphatidylcholine-retinol O-acyltransferase: si:dkey-30k22.5 (121941462), lrata (121942700), lratb.1 (121962221), lratb.2 (121962534), 121963621.
- Retinol <=> Retinal. Retinol + NADP+ <=> Retinal + NADPH + H+ (R08379, EC 1.1.1.300, 1.1.1.-). Catalysed by short-chain dehydrogenase/reductase 3: dhrs3b (121950706); dehydrogenase/reductase SDR family member 4: dhrs4 (121962004); retinol dehydrogenase 8: zgc:109982 (121941025), 121942307, 121956540, rdh8a (121956715); retinol dehydrogenase 10: rdh10a (121960625); retinol dehydrogenase 12: 121949987, rdh12 (121953459), rdh12l (121960539), si:dkey-73n8.3 (121960599), zgc:112332 (121960618), si:ch211-107o10.3 (121961810); retinol dehydrogenase 13: 121958652.
- Links Retinol and Retinyl ester. Phosphatidylcholine + Retinol <=> 2-Acyl-sn-glycero-3-phosphocholine + Retinyl ester (R08387, EC 2.3.1.135). Catalysed by phosphatidylcholine-retinol O-acyltransferase: si:dkey-30k22.5, lrata, lratb.1, lratb.2, 121963621.

This pathway is Metabolic pathways - Plectropomus leopardus (leopard coralgrouper).
KEGG pathway plep01100
